KBase model GCF_000022125.1: Methane metabolism
Organism: Desulfovibrio desulfuricans ATCC 27774
3 reactions and 7 genes.
The model file names no subsystems; reactions are grouped by the subsystem or pathway that their identifiers have in BiGG, VMH, KEGG or MetaCyc, so a group may be only a fragment of its pathway.

1. D-Fructose-1,6-bisphosphate 1-phosphohydrolase, EC 3.1.3.11
   H2O + D-fructose-1,6-bisphosphate -> Phosphate + D-fructose-6-phosphate  (cytosol)
   Genes: DDES_RS03965 or DDES_RS06285
   KEGG R00762

2. D-fructose-1,6-bisphosphate D-glyceraldehyde-3-phosphate-lyase (glycerone-phosphate-forming), EC 4.1.2.13
   D-fructose-1,6-bisphosphate <-> Glycerone-phosphate + Glyceraldehyde3-phosphate  (cytosol)
   Genes: DDES_RS00715
   KEGG R01068

3. Coenzyme B:coenzyme M:methanophenazine oxidoreductase, EC 1.8.98.1
   H+ + CoM-S-S-CoB + Dihydromethanophenazine -> CoM + HTP + Methanophenazine  (cytosol)
   Genes: DDES_RS11055 or DDES_RS11050 or (DDES_RS11060 and DDES_RS11200)
   KEGG R04540